One subsystem of Brevundimonas-naejangsanensis (paromita98/RECONSTRUCTION-OF-GENOME-SCALE-METABOLIC-MODEL), a genome-scale metabolic model of Brevundimonas naejangsanensis: 38 reactions and 5 genes.

- CoA + 3-Oxoadipyl-CoA → Acetyl-CoA + Succinyl-CoA in the cytosol. Succinyl-CoA:acetyl-CoA C-acyltransferase (EC 2.3.1.9, 2.3.1.16), encoded by NZ_CP032707_1_1318063_1319265 or NZ_CP032707_1_649730_648540. KEGG R00829; MetaNetX MNXR94967.
- Acetyl-CoA + Propionyl-CoA ⇌ CoA + 2-Methylacetoacetyl-CoA in the cytosol. acetyl-CoA:propanoyl-CoA 2-C-acetyltransferase (EC 2.3.1.9, 2.3.1.16), encoded by NZ_CP032707_1_1318063_1319265 or NZ_CP032707_1_649730_648540. KEGG R00927; MetaNetX MNXR95195.
- Acetyl-CoA + Butyryl-CoA ⇌ CoA + 3-Oxohexanoyl-CoA in the cytosol. butanoyl-CoA:acetyl-CoA C-butanoyltransferase (EC 2.3.1.9, 2.3.1.16), encoded by NZ_CP032707_1_1318063_1319265 or NZ_CP032707_1_649730_648540. KEGG R01177; MetaNetX MNXR95196.
- NAD + (S)-Hydroxyhexanoyl-CoA ⇌ H+ + NADH + 3-Oxohexanoyl-CoA in the cytosol. (S)-Hydroxyhexanoyl-CoA:NAD+ oxidoreductase (EC 1.1.1.35), encoded by NZ_CP032707_1_191874_189739 or NZ_CP032707_1_851666_853837. KEGG R04748; MetaNetX MNXR100543.
- Acetyl-CoA + Octanoyl-CoA ⇌ CoA + 3-Oxodecanoyl-CoA in the cytosol. Octanoyl-CoA:acetyl-CoA C-acyltransferase (EC 2.3.1.9, 2.3.1.16), encoded by NZ_CP032707_1_1318063_1319265 or NZ_CP032707_1_649730_648540. KEGG R03778; MetaNetX MNXR95198.
- NAD + (S)-Hydroxydecanoyl-CoA ⇌ H+ + NADH + 3-Oxodecanoyl-CoA in the cytosol. (S)-Hydroxydecanoyl-CoA:NAD+ oxidoreductase (EC 1.1.1.35), encoded by NZ_CP032707_1_191874_189739 or NZ_CP032707_1_851666_853837. KEGG R04743; MetaNetX MNXR100545.
- Acetyl-CoA + Myristoyl-CoA ⇌ CoA + 3-Oxopalmitoyl-CoA in the cytosol. myristoyl-CoA:acetylCoA C-myristoyltransferase (EC 2.3.1.9, 2.3.1.16), encoded by NZ_CP032707_1_1318063_1319265 or NZ_CP032707_1_649730_648540. KEGG R03991; MetaNetX MNXR95203.
- NAD + (S)-3-Hydroxyhexadecanoyl-CoA ⇌ H+ + NADH + 3-Oxopalmitoyl-CoA in the cytosol. (S)-3-Hydroxyhexadecanoyl-CoA:NAD+ oxidoreductase (EC 1.1.1.35), encoded by NZ_CP032707_1_191874_189739 or NZ_CP032707_1_851666_853837. KEGG R04737; MetaNetX MNXR100548.
- Acetyl-CoA + Decanoyl-CoA ⇌ CoA + 3-Oxododecanoyl-CoA in the cytosol. Decanoyl-CoA:acetyl-CoA C-acyltransferase (EC 2.3.1.9, 2.3.1.16), encoded by NZ_CP032707_1_1318063_1319265 or NZ_CP032707_1_649730_648540. KEGG R04742; MetaNetX MNXR95200.
- NAD + (S)-3-Hydroxydodecanoyl-CoA ⇌ H+ + NADH + 3-Oxododecanoyl-CoA in the cytosol. (S)-3-Hydroxydodecanoyl-CoA:NAD+ oxidoreductase (EC 1.1.1.35), encoded by NZ_CP032707_1_191874_189739 or NZ_CP032707_1_851666_853837. KEGG R04741; MetaNetX MNXR100546.
- Acetyl-CoA + Hexanoyl-CoA ⇌ CoA + 3-Oxooctanoyl-CoA in the cytosol. Hexanoyl-CoA:acetyl-CoA C-acyltransferase (EC 2.3.1.9, 2.3.1.16), encoded by NZ_CP032707_1_1318063_1319265 or NZ_CP032707_1_649730_648540. KEGG R04747; MetaNetX MNXR109092.
- NAD + (S)-Hydroxyoctanoyl-CoA ⇌ H+ + NADH + 3-Oxooctanoyl-CoA in the cytosol. (S)-Hydroxyoctanoyl-CoA:NAD+ oxidoreductase (EC 1.1.1.35), encoded by NZ_CP032707_1_191874_189739 or NZ_CP032707_1_851666_853837. KEGG R04745; MetaNetX MNXR100544.
- CoA + Benzoyl acetyl-CoA ⇌ H+ + Acetyl-CoA + Benzoyl-CoA in the cytosol. rxn03796 (EC 2.3.1.9, 2.3.1.16), encoded by NZ_CP032707_1_1318063_1319265 or NZ_CP032707_1_649730_648540. KEGG R05506; MetaNetX MNXR109642.
- Acetyl-CoA + Acyl-CoA ⇌ CoA + 3-Oxoacyl-CoA in the cytosol. Acyl-CoA:acetyl-CoA C-acyltransferase (EC 2.3.1.9, 2.3.1.16), encoded by NZ_CP032707_1_1318063_1319265 or NZ_CP032707_1_649730_648540. KEGG R00391; MetaNetX MNXR100928.
- NAD + (S)-3-Hydroxyacyl-CoA ⇌ H+ + NADH + 3-Oxoacyl-CoA in the cytosol. (3S)-3-Hydroxyacyl-CoA:NAD+ oxidoreductase (EC 1.1.1.35), encoded by NZ_CP032707_1_191874_189739 or NZ_CP032707_1_851666_853837. KEGG R01778; MetaNetX MNXR100551.
- Acetyl-CoA + Lauroyl-CoA ⇌ CoA + 3-Oxotetradecanoyl-CoA in the cytosol. Lauroyl-CoA:acetyl-CoA C-acyltransferase (EC 2.3.1.9, 2.3.1.16), encoded by NZ_CP032707_1_1318063_1319265 or NZ_CP032707_1_649730_648540. KEGG R03858; MetaNetX MNXR95201.
- H+ + NADH + 3-Oxotetradecanoyl-CoA → NAD + (S)-3-Hydroxytetradecanoyl-CoA in the cytosol. (S)-3-Hydroxytetradecanoyl-CoA:NAD+ oxidoreductase (EC 1.1.1.35), encoded by NZ_CP032707_1_191874_189739 or NZ_CP032707_1_851666_853837. KEGG R04739; MetaNetX MNXR100547.
- Acetyl-CoA + OPC6-CoA ⇌ CoA + 3-Oxo-OPC8-CoA in the cytosol. rxn07681 (EC 2.3.1.9, 2.3.1.16), encoded by NZ_CP032707_1_1318063_1319265 or NZ_CP032707_1_649730_648540. KEGG R07891; MetaNetX MNXR111474.
- NAD + 3-Hydroxy-OPC8-CoA ⇌ H+ + NADH + 3-Oxo-OPC8-CoA in the cytosol. rxn07680 (EC 1.1.1.35), encoded by NZ_CP032707_1_191874_189739 or NZ_CP032707_1_851666_853837. KEGG R07890; MetaNetX MNXR111473.
- Acetyl-CoA + OPC4-CoA ⇌ CoA + 3-Oxo-OPC6-CoA in the cytosol. rxn07685 (EC 2.3.1.9, 2.3.1.16), encoded by NZ_CP032707_1_1318063_1319265 or NZ_CP032707_1_649730_648540. KEGG R07895; MetaNetX MNXR111478.
- NAD + 3-Hydroxy-OPC6-CoA ⇌ H+ + NADH + 3-Oxo-OPC6-CoA in the cytosol. rxn07684 (EC 1.1.1.35), encoded by NZ_CP032707_1_191874_189739 or NZ_CP032707_1_851666_853837. KEGG R07894; MetaNetX MNXR111477.
- Acetyl-CoA + (+)-7-Isojasmonic acid CoA ⇌ CoA + 3-Oxo-OPC4-CoA in the cytosol. rxn07689 (EC 2.3.1.9, 2.3.1.16), encoded by NZ_CP032707_1_1318063_1319265 or NZ_CP032707_1_649730_648540. KEGG R07899; MetaNetX MNXR111482.
- NAD + 3-Hydroxy-OPC4-CoA ⇌ H+ + NADH + 3-Oxo-OPC4-CoA in the cytosol. rxn07688 (EC 1.1.1.35), encoded by NZ_CP032707_1_191874_189739 or NZ_CP032707_1_851666_853837. KEGG R07898; MetaNetX MNXR111481.
- Acetyl-CoA + (4Z,7Z,10Z,13Z,16Z,19Z)-Docosahexaenoyl-CoA ⇌ CoA + (6Z,9Z,12Z,15Z,18Z,21Z)-3-Oxotetracosahexa-6,9,12,15,18,21-enoyl-CoA in the cytosol. rxn07727 (EC 2.3.1.9, 2.3.1.16), encoded by NZ_CP032707_1_1318063_1319265 or NZ_CP032707_1_649730_648540. KEGG R07937; MetaNetX MNXR111520.
- Acetyl-CoA + (4Z,7Z,10Z,13Z,16Z)-Docosapentaenoyl-CoA ⇌ CoA + (6Z,9Z,12Z,15Z,18Z)-3-Oxotetracosapenta-6,9,12,15,18-enoyl-CoA in the cytosol. rxn07743 (EC 2.3.1.9, 2.3.1.16), encoded by NZ_CP032707_1_1318063_1319265 or NZ_CP032707_1_649730_648540. KEGG R07953; MetaNetX MNXR111536.
- CoA + 7-Methyl-3-oxo-6-octenoyl-CoA ⇌ Acetyl-CoA + 5-Methylhex-4-enoyl-CoA in the cytosol. 7-methyl-3-oxo-6-octenoyl-CoA:acetyl-CoA C-acyltransferase (EC 2.3.1.9, 2.3.1.16), encoded by NZ_CP032707_1_1318063_1319265 or NZ_CP032707_1_649730_648540. KEGG R08091; MetaNetX MNXR111670.
- CoA + 5-Methyl-3-oxo-4-hexenoyl-CoA ⇌ H+ + Acetyl-CoA + Dimethylacryloyl-CoA in the cytosol. 3-methylcrotonyl-CoA:acetyl-CoA C-acyltransferase (EC 2.3.1.9, 2.3.1.16), encoded by NZ_CP032707_1_1318063_1319265 or NZ_CP032707_1_649730_648540. KEGG R08095; MetaNetX MNXR111674.
- NAD + (S)-3-Hydroxybutyryl-CoA ⇌ H+ + NADH + Acetoacetyl-CoA in the cytosol. (S)-3-Hydroxybutanoyl-CoA:NAD+ oxidoreductase (EC 1.1.1.35), encoded by NZ_CP032707_1_191874_189739 or NZ_CP032707_1_851666_853837. KEGG R01975; MetaNetX MNXR100541.
- NAD + 3alpha,7alpha,24-Trihydroxy-5beta-cholestanoyl-CoA ⇌ H+ + NADH + 3alpha,7alpha-Dihydroxy-5beta-24-oxocholestanoyl-CoA in the cytosol. 3alpha,7alpha,24-trihydroxy-5beta-cholestanoyl-CoA:NAD+ oxidoreductase (EC 1.1.1.35), encoded by NZ_CP032707_1_191874_189739 or NZ_CP032707_1_851666_853837. KEGG R04810; MetaNetX MNXR109134.
- CoA + 3alpha,7alpha-Dihydroxy-5beta-24-oxocholestanoyl-CoA → Propionyl-CoA + Chenodeoxyglycocholoyl-CoA in the cytosol. acetyl-CoA C-acyltransferase, putative / 3-ketoacyl-CoA thiolase, putative (EC 2.3.1.9, 2.3.1.16), encoded by NZ_CP032707_1_1318063_1319265 or NZ_CP032707_1_649730_648540.
- NAD + 3alpha,7alpha,12alpha,24-Tetrahydroxy-5beta-cholestanoyl-CoA ⇌ H+ + NADH + 3alpha,7alpha,12alpha-Trihydroxy-5beta-24-oxocholestanoyl-CoA in the cytosol. 3alpha,7alpha,12alpha,24-tetrahydroxy-5beta-cholestanoyl-CoA:NAD+ oxidoreductase (EC 1.1.1.35), encoded by NZ_CP032707_1_191874_189739 or NZ_CP032707_1_851666_853837. KEGG R04812; MetaNetX MNXR109136.
- NAD + (24R,25R)-3alpha,7alpha,12alpha,24-Tetrahydroxy-5beta-cholestan-26- oyl-CoA ⇌ H+ + NADH + 3alpha,7alpha,12alpha-Trihydroxy-5beta-24-oxocholestanoyl-CoA in the cytosol. 3alpha,7alpha,12alpha,24-tetrahydroxy-5beta-cholestanoyl-CoA:NAD+ oxidoreductase (EC 1.1.1.35), encoded by NZ_CP032707_1_191874_189739 or NZ_CP032707_1_851666_853837.
- NAD + (Hydroxymethylphenyl)succinyl-CoA ⇌ H+ + NADH + Benzoylsuccinyl-CoA in the cytosol. (3S)-3-Hydroxyacyl-CoA:NAD+ oxidoreductase (EC 1.1.1.35), encoded by NZ_CP032707_1_191874_189739 or NZ_CP032707_1_851666_853837. KEGG R05575; MetaNetX MNXR109693.
- H+ + NADH + 3-Oxoadipyl-CoA → NAD + (3S)-3-Hydroxyadipyl-CoA in the cytosol. (S)-3-hydroxyacyl-CoA:NAD+ oxidoreductase (EC 1.1.1.35), encoded by NZ_CP032707_1_191874_189739 or NZ_CP032707_1_851666_853837. KEGG R06941; MetaNetX MNXR100555.
- NAD + 3-Hydroxy-5-methylhex-4-enoyl-CoA ⇌ H+ + NADH + 5-Methyl-3-oxo-4-hexenoyl-CoA in the cytosol. 3-hydroxy-5-methylhex-4-enoyl-CoA:NAD+ oxidoreductase (EC 1.1.1.35), encoded by NZ_CP032707_1_191874_189739 or NZ_CP032707_1_851666_853837. KEGG R08094; MetaNetX MNXR111673.
- NAD + (S)-3-Hydroxyoctadecanoyl-CoA → H+ + NADH + 3-Oxostearoyl-CoA in the cytosol. 3-hydroxyacyl-CoA dehydrogenase (3-oxooctadecanoyl-CoA) (EC 1.1.1.35), encoded by NZ_CP032707_1_191874_189739 or NZ_CP032707_1_851666_853837.
- CoA + 3-Oxostearoyl-CoA → H+ + Acetyl-CoA + Palmitoyl-CoA in the cytosol. 3-ketoacyl-CoA thiolase (EC 2.3.1.9, 2.3.1.16), encoded by NZ_CP032707_1_1318063_1319265 or NZ_CP032707_1_649730_648540.
- NAD + (2R)-3-hydroxy-2-methylpropanoate ⇌ H+ + NADH + (2S)-2-methyl-3-oxopropanoate in the cytosol. 3-Hydroxy-2-methylpropanoate:NAD+ oxidoreductase (EC 1.1.1.35), encoded by NZ_CP032707_1_191874_189739 or NZ_CP032707_1_851666_853837 or NZ_CP032707_1_2807763_2806885.

Subsystem: androstenedione degradation